One subsystem of Path2Models BMID000000142673, a genome-scale metabolic model of Listeria monocytogenes Finland 1998: 1 reaction and 4 genes.
The model assigns no subsystems; reactions are grouped by the KEGG pathway of their KEGG reaction, so a group may be only a fragment of its pathway. Arrows are two-way because the pipeline did not curate directions.

- H(+) + malonyl-CoA(5-) + ADP + phosphate ⇌ acetyl-CoA(4-) + ATP + bicarbonate in the intracellular. Acetyl-CoA:carbon-dioxide ligase (ADP-forming) (EC 6.4.1.2), encoded by LMLG_1755 or LMLG_1756 or LMLG_1940 or LMLG_1941.

Genes: LMLG_1755, LMLG_1756, LMLG_1940, LMLG_1941

Subsystem: Aflatoxin biosynthesis